Acetoin, butanediol metabolism in an organism or community that the file does not name
Subsystem of MM130.1 (migp11/consistency-analysis), a genome-scale metabolic model of an organism or community that the file does not name. It holds 3 reactions and 1 gene.

1. (R,R)-Butane-2,3-diol:NAD+ oxidoreductase (rxn02112), EC 1.1.1.4
   NAD + BDOH <-> NADH + (R)-3-Hydroxybutan-2-one + H+  (cytosol)
   Genes: GENE

2. Acetoin:NAD+ oxidoreductase (rxn01685), EC 1.1.1.5
   (R)-3-Hydroxybutan-2-one + NAD -> NADH + DTYL + H+  (cytosol)
   Genes: GENE

3. (S,S)-Butane-2,3-diol:NAD+ oxidoreductase (rxn02632), EC 1.1.1.76
   NADH + H+ + (S)-Acetoin -> (S,S)-2,3-Butanediol + NAD  (cytosol)
   Genes: GENE